Nucleotide interconversion in Escherichia coli 8 0566
Subsystem of AGORA2 Escherichia coli 8 0566, a genome-scale metabolic model of Escherichia coli 8 0566, version 2.01. It holds 86 reactions and 74 genes.

reaction | equation | compartment | EC | gene rule | PMID
23PDE2: 2,3-Cyclic UMP 3-nucleotidohydrolase | 2,3-cyclic UMP(1-) + H2O -> 3-UMP(2-) + H+ | cytosol | 3.1.4.16 | BE82_RS00900 | -
23PDE4: 2,3-Cyclic CMP 3-nucleotidohydrolase | 2,3-Cyclic CMP + H2O -> 3-cmp + H+ | cytosol | 3.1.4.16 | BE82_RS00900 | -
23PDE7: 2,3-Cyclic AMP 3-nucleotidohydrolase | 2,3-Cyclic AMP + H2O -> 3-AMP(2-) + H+ | cytosol | 3.1.4.16 | BE82_RS00900 | -
23PDE9: 2,3-Cyclic GMP 3-nucleotidohydrolase | 2,3-Cyclic GMP + H2O -> 3-GMP + H+ | cytosol | 3.1.4.16 | BE82_RS00900 | -
ADK1: Adenylate Kinase | AMP + ATP <-> 2 ADP | cytosol | 2.7.4.3 | 1005462.3.508_17.peg | -
ADK3: Adentylate Kinase (GTP) | AMP + GTP <-> ADP + GDP | cytosol | 2.7.4.10, 2.7.4.4 | 1005462.3.508_17.peg | -
ADNCYC: Adenylate Cyclase | ATP -> 3,5-cyclic AMP(1-) + Diphosphate | cytosol | 4.6.1.1 | (BE82_RS06610 or WP_000281668.1 or BE82_RS02860) or (WP_000281668.1 or BE82_RS06610 or BE82_RS02860) | -
PDE1: 3, 5-Cyclic-Nucleotide Phosphodiesterase | 3,5-cyclic AMP(1-) + H2O -> AMP + H+ | cytosol | 3.1.4.17, 3.1.4.53 | BE82_RS06710 | -
ADPRDP: ADPribose Diphosphatase | ADPribose + H2O -> AMP + 2 H+ + alpha-D-Ribose 5-phosphate | cytosol | 3.6.1.13 | BE82_RS06700 or WP_000917117.1 | -
AMPN: AMP nucleosidase | AMP + H2O -> Adenine + alpha-D-Ribose 5-phosphate | cytosol | 3.2.2.4 | BE82_RS12170 or WP_001060244.1 | -
ADD: adenine deaminase | Adenine + H2O + H+ -> Hypoxanthine + Ammonium | cytosol | 3.5.4.2 | BE82_RS03555 or WP_001065718.1 | -
HXAND: hypoxanthine dehydrogenase | H2O + Hypoxanthine + NAD+ -> H+ + NADH + Xanthine | cytosol | 1.17.1.4 | BE82_RS07535 or BE82_RS07530 or BE82_RS07525 | -
PUNP7: Purine-Nucleoside Phosphorylase (Xanthosine) | phosphate + xanthosine <-> alpha-D-Ribose 1-phosphate + Xanthine | cytosol | 2.4.2.-, 2.4.2.1 | BE82_RS00205 or BE82_RS09880 or (WP_000084573.1 or WP_000224879.1) | -
PUNP1: Purine-Nucleoside Phosphorylase (Adenosine) | Adenosine + phosphate <-> Adenine + alpha-D-Ribose 1-phosphate | cytosol | 2.4.2.1 | BE82_RS00205 or BE82_RS09880 or (WP_000224879.1 or WP_000084573.1) | -
AP4AH: Ap4A hydrolase | P(1),P(4)-bis(5-adenosyl) tetraphosphate(4-) + H2O -> 2 ADP + 2 H+ | cytosol | 3.6.1.41 | BE82_RS21080 | -
BPNT: 3, 5-Bisphosphate Nucleotidase | H2O + adenosine 3,5-bismonophosphate(4-) -> AMP + phosphate | cytosol | 3.1.3.7, 3.1.3.97 | BE82_RS00895 | -
CNNH: 3,5-Cyclic-nucleotide 5-nucleotidohydrolase | 3,5-Cyclic nucleotide + H2O <-> Nucleoside 5-phosphate | cytosol | - | BE82_RS06710 | -
CYTDK1: ATPcytidine 5-Phosphotransferase | ATP + Cytidine -> ADP + CMP + H+ | cytosol | 2.7.1.213, 2.7.1.48 | BE82_RS11760 or WP_001295424.1 or (WP_000808392.1 or BE82_RS07830) | -
CYTDK2: cytidine kinase (GTP) | Cytidine + GTP -> CMP + GDP + H+ | cytosol | 2.7.1.213, 2.7.1.48 | BE82_RS11760 or WP_001295424.1 or (BE82_RS07830 or WP_000808392.1) | -
CYTK1: Cytidylate Kinase (CMP) | ATP + CMP <-> ADP + CDP | cytosol | 2.7.4.14, 2.7.4.25 | WP_000125016.1 or BE82_RS17035 | -
ADK5: adenylate kinase (CTP) | AMP + CTP <-> ADP + CDP | cytosol | - | 1005462.3.508_17.peg | -
NDPK3: Nucleoside-Diphosphate Kinase (ATP:CDP) | ATP + CDP <-> ADP + CTP | cytosol | 2.7.4.6 | BE82_RS09295 or WP_000963837.1 | -
DCTPD2: dCTP deaminase | CTP + H2O + H+ -> Ammonium + UTP | cytosol | 3.5.4.13 | WP_001234767.1 or BE82_RS11765 | -
CTPS1: CTP Synthase (NH3) | ATP + Ammonium + UTP -> ADP + CTP + 2 H+ + phosphate | cytosol | 6.3.4.2 | BE82_RS07945 or (WP_000207680.1 or BE82_RS06035) | -
RNTR3: ribonucleoside-triphosphate reductase (CTP) | CTP + Reduced thioredoxin -> dCTP + H2O + Oxidized thioredoxin | cytosol | 1.17.4.2 | BE82_RS00795 | -
ADK8: adenylate kinase (dCTP) | AMP + dCTP <-> ADP + dCDP | cytosol | - | 1005462.3.508_17.peg | -
CYTK2: Cytidylate Kinase (dCMP) | ATP + dCMP <-> ADP + dCDP | cytosol | 2.7.4.13, 2.7.4.14, 2.7.4.25 | BE82_RS17035 or WP_000125016.1 | -
NDPK7: Nucleoside-Diphosphate Kinase (ATP:dCDP) | ATP + dCDP <-> ADP + dCTP | cytosol | 2.7.4.6 | BE82_RS09295 or WP_000963837.1 | -
DCTPD: dCTP deaminase | dCTP + H2O + H+ -> dUTP + Ammonium | cytosol | 3.5.4.13 | BE82_RS11765 or WP_001234767.1 | -
ADK11: adenylate kinase (dUTP) | AMP + dUTP <-> ADP + dUDP | cytosol | - | 1005462.3.508_17.peg | -
NDPK6: Nucleoside-Diphosphate Kinase (ATP:dUDP) | ATP + dUDP <-> ADP + dUTP | cytosol | 2.7.4.6 | BE82_RS09295 or WP_000963837.1 | -
URIDK3: ATP:dUMP Phosphotransferase | ATP + dUMP <-> ADP + dUDP | cytosol | 3.2.1.18 | BE82_RS03650 or WP_001295237.1 or BE82_RS01500 | -
CYTDK4: UTPcytidine 5-phosphotransferase | Cytidine + UTP -> CMP + H+ + UDP | cytosol | 2.7.1.48 | BE82_RS11760 or WP_001295424.1 or (WP_000808392.1 or BE82_RS07830) | -
NDPK2: Nucleoside-Diphosphate Kinase (ATP:UDP) | ATP + UDP <-> ADP + UTP | cytosol | 2.7.4.6 | 1005462.3.2624_16.peg | -
RNTR4: ribonucleoside-triphosphate reductase (UTP) | Reduced thioredoxin + UTP -> dUTP + H2O + Oxidized thioredoxin | cytosol | 1.17.4.2 | BE82_RS00795 | -
UTPATPT: Uridine triphosphate:AMP phosphotransferase | AMP + UTP <-> ADP + UDP | cytosol | 2.7.4.10 | 1005462.3.508_17.peg | -
RNDR3: Ribonucleoside-Diphosphate Reductase (CDP) | CDP + Reduced thioredoxin -> dCDP + H2O + Oxidized thioredoxin | cytosol | 1.17.4.1 | BE82_RS10915 or (BE82_RS08425 and BE82_RS08420 and BE82_RS08430) or BE82_RS10920 | -
DGK1: Deoxyguanylate Kinase (dGMP:ATP) | ATP + dGMP <-> ADP + dGDP | cytosol | 2.7.4.12, 2.7.4.13, 2.7.4.8 | (WP_001295237.1 or BE82_RS01500 or BE82_RS03650) or (BE82_RS03650 or BE82_RS01500 or WP_001295237.1) | -
ADK9: adenylate kinase (dGTP) | AMP + dGTP <-> ADP + dGDP | cytosol | - | 1005462.3.508_17.peg | -
NDPK5: Nucleoside-Diphosphate Kinase (ATP:dGDP) | ATP + dGDP <-> ADP + dGTP | cytosol | 2.7.4.6 | BE82_RS09295 or WP_000963837.1 | -
NTPTP1: Nucleoside triphosphate tripolyhydrolase | dGTP + H2O -> Deoxyguanosine + triphosphate(5-) | cytosol | 3.1.5.1 | WP_000057067.1 | -
ADK2: adenylate kinase (Inorganic triphosphate) | AMP + triphosphate(5-) <-> ADP + Diphosphate | cytosol | 2.7.4.3 | WP_001220233.1 or BE82_RS19115 | -
DURIK1: Deoxyuridine Kinase (ATP:Deoxyuridine) | ATP + Deoxyuridine -> ADP + dUMP + H+ | cytosol | 2.7.1.145, 2.7.1.21 | (WP_000068077.1 or BE82_RS15520) or WP_001173676.1 | -
TMDS: Thymidylate Synthase | dUMP + 5,10-Methylenetetrahydrofolate -> 7,8-Dihydrofolate + dTMP | cytosol | 2.1.1.45 | 1005462.3.2965_20.peg | -
DTMPK: DTMP Kinase | ATP + dTMP -> ADP + dTDP | cytosol | 2.7.4.12, 2.7.4.13, 2.7.4.9 | WP_001257000.1 or BE82_RS16160 | -
ADK10: adenylate kinase (dTTP) | AMP + dTTP <-> ADP + dTDP | cytosol | - | 1005462.3.508_17.peg | -
NDPK4: Nucleoside-Diphosphate Kinase (ATP:dTDP) | ATP + dTDP <-> ADP + dTTP | cytosol | 2.7.4.6 | BE82_RS09295 or WP_000963837.1 | -
DURIPP: Deoxyuridine Phosphorylase | Deoxyuridine + phosphate <-> 2-Deoxy-D-ribose 1-phosphate + uracil | cytosol | 2.4.2.1, 2.4.2.2, 2.4.2.3, 2.4.2.4 | BE82_RS00205 or (WP_000224879.1 or WP_000084573.1) | -
GTPDPDP: guanosine-5-triphosphate,3-diphosphate diphosphatase | Guanosine 3-diphosphate 5-triphosphate + H2O -> H+ + phosphate + Guanosine 3,5-bis(diphosphate) | cytosol | 3.6.1.40 | WP_001295254.1 or BE82_RS03000 | -
PPGPPDP: guanosine-3,5-bis(diphosphate) 3-diphosphatase | H2O + Guanosine 3,5-bis(diphosphate) -> GDP + Diphosphate | cytosol | 3.1.7.2 | BE82_RS07925 or BE82_RS03640 | -
INSH: Inosine hydrolase | H2O + Inosine -> Hypoxanthine + D-ribose | cytosol | 3.2.2.8 | (BE82_RS11265 or BE82_RS21180) or WP_001114529.1 | -
NDPK1: Nucleoside-Diphosphate Kinase (ATP:GDP) | ATP + GDP <-> ADP + GTP | cytosol | 2.7.4.6 | BE82_RS09295 or WP_000963837.1 | -
NDPK10: Nucleoside-Diphosphate Kinase (ATP:DIDP) | ATP + dIDP <-> ADP + dITP(4-) | cytosol | 2.7.4.6 | WP_000963837.1 | -
NPPH: ATP:nucleoside-phosphate phosphotransferase | ATP + Nucleoside phosphate <-> ADP + Nucleoside diphosphate | cytosol | - | BE82_RS03650 or BE82_RS01500 or WP_001295237.1 | -
NTD6: 5-Nucleotidase (dAMP) | dAMP(2-) + H2O -> 2-deoxyadenosine + phosphate | cytosol | 3.1.3.5, 3.1.3.89 | BE82_RS19085 | -
DADA: Deoxyadenosine Deaminase | 2-deoxyadenosine + H2O + H+ -> Deoxyinosine + Ammonium | cytosol | 3.5.4.4 | BE82_RS13870 or WP_000567490.1 | -
NTD7: 5-Nucleotidase (AMP) | AMP + H2O -> Adenosine + phosphate | cytosol | 3.1.3.5 | BE82_RS19085 | -
ADNK1: Adenosine Kinase | Adenosine + ATP -> ADP + AMP + H+ | cytosol | 2.7.1.20, 2.7.1.74 | WP_001269520.1 or BE82_RS20825 | -
NTD8: 5-Nucleotidase (dGMP) | dGMP + H2O -> Deoxyguanosine + phosphate | cytosol | 3.1.3.5, 3.1.3.89 | BE82_RS19085 | -
PDE4: 3, 5-Cyclic-Nucleotide Phosphodiesterase | 3,5-cyclic GMP(1-) + H2O -> GMP + H+ | cytosol | 3.1.4.17, 3.1.4.35 | BE82_RS06710 | -
GK1: Guanylate Kinase (GMP:ATP) | ATP + GMP <-> ADP + GDP | cytosol | 2.7.4.8 | (BE82_RS03650 or WP_001295237.1 or BE82_RS01500) or (WP_001295237.1 or BE82_RS01500 or BE82_RS03650) | -
GK2: guanylate kinase (GMPdATP) | dATP + GMP <-> dADP + GDP | cytosol | 2.7.4.8 | BE82_RS03650 or BE82_RS01500 or WP_001295237.1 | -
ADK7: adenylate kinase (dATP) | AMP + dATP <-> ADP + dADP | cytosol | - | 1005462.3.508_17.peg | -
NDPK8: Nucleoside-Diphosphate Kinase (ATP:dADP) | ATP + dADP <-> ADP + dATP | cytosol | 2.7.4.6 | BE82_RS09295 or WP_000963837.1 | -
r0345: ATP:AMP Phosphotransferase Ec:2.7.4.11 | ATP + dAMP(2-) <-> ADP + dADP | cytosol | 2.7.4.11 | BE82_RS19115 or WP_001220233.1 | -
GMPR: GMP Reductase | GMP + 2 H+ + NADPH -> IMP + NADP+ + Ammonium | cytosol | 1.7.1.7 | 1005462.3.146.peg | -
ADSS: Adenylosuccinate Synthase | L-aspartate + GTP + IMP -> N6-(1,2-Dicarboxyethyl)-AMP + GDP + 2 H+ + phosphate | cytosol | 6.3.4.4 | 1005462.3.4396.peg | -
IMPD: IMP Dehydrogenase | H2O + IMP + NAD+ -> H+ + NADH + Xanthosine 5-phosphate | cytosol | 1.1.1.205 | 1005462.3.2612_19.peg | -
GMPS2: GMP Synthase | ATP + L-glutamine + H2O + Xanthosine 5-phosphate -> AMP + L-glutamate + GMP + 2 H+ + Diphosphate | cytosol | 6.3.5.2 | 1005462.3.2613_17.peg | -
NTD9: 5-Nucleotidase (GMP) | GMP + H2O -> Guanosine + phosphate | cytosol | 3.1.3.5 | BE82_RS19085 | -
GNNUC: Guanosine ribohydrolase | Guanosine + H2O -> Guanine + D-ribose | cytosol | 3.2.2.1 | BE82_RS21180 or BE82_RS11265 | -
GSNK: guanosine kinase | ATP + Guanosine -> ADP + GMP + H+ | cytosol | 2.7.1.73 | BE82_RS19100 | -
r1384: Guanosine Aminohydrolase | Guanosine + H2O + H+ <-> Ammonium + xanthosine | cytosol | 3.5.4.15 | BE82_RS11970 | -
XTSNH: Xanthosine hydrolase | H2O + xanthosine -> D-ribose + Xanthine | cytosol | 3.2.2.8 | BE82_RS21180 or BE82_RS11265 | -
NTD10: 5-Nucleotidase (XMP) | H2O + Xanthosine 5-phosphate -> phosphate + xanthosine | cytosol | 3.1.3.5 | BE82_RS19085 | -
RNDR1: Ribonucleoside-Diphosphate Reductase (ADP) | ADP + Reduced thioredoxin -> dADP + H2O + Oxidized thioredoxin | cytosol | 1.17.4.1 | BE82_RS10915 or (BE82_RS08425 and BE82_RS08420 and BE82_RS08430) or BE82_RS10920 | -
RNDR2: Ribonucleoside-Diphosphate Reductase (GDP) | GDP + Reduced thioredoxin -> dGDP + H2O + Oxidized thioredoxin | cytosol | 1.17.4.1 | BE82_RS10915 or (BE82_RS08430 and BE82_RS08420 and BE82_RS08425) or BE82_RS10920 | -
RNDR4: Ribonucleoside-Diphosphate Reductase (UDP) | Reduced thioredoxin + UDP -> dUDP + H2O + Oxidized thioredoxin | cytosol | 1.17.4.1 | BE82_RS10915 or (BE82_RS08420 and BE82_RS08430 and BE82_RS08425) or BE82_RS10920 | -
RNTR1: ribonucleoside-triphosphate reductase (ATP) | ATP + Reduced thioredoxin -> dATP + H2O + Oxidized thioredoxin | cytosol | 1.17.4.2 | BE82_RS00795 | -
RNTR2: ribonucleoside-triphosphate reductase (GTP) | GTP + Reduced thioredoxin -> dGTP + H2O + Oxidized thioredoxin | cytosol | 1.17.4.2 | BE82_RS00795 | -
SADT: Sulfate Adenylyltransferase | ATP + H+ + sulfate -> 5-adenylyl sulfate(2-) + Diphosphate | cytosol | 2.7.7.4 | 1005462.3.2896_9.peg or 1005462.3.2897_10.peg | -
ADSK: Adenylyl-Sulfate Kinase | 5-adenylyl sulfate(2-) + ATP -> ADP + H+ + Phosphoadenosine phosphosulfate | cytosol | 2.7.1.25 | 1005462.3.2895.peg | -
TMDK1: Thymidine Kinase (ATP:Thymidine) | ATP + Thymidine -> ADP + dTMP + H+ | cytosol | 2.7.1.145, 2.7.1.21 | (WP_000068077.1 or BE82_RS15520) or WP_001173676.1 | -
UMPK: UMP Kinase | ATP + UMP <-> ADP + UDP | cytosol | 2.7.4.14, 2.7.4.22, 2.7.4.4 | (BE82_RS19115 or WP_001220233.1) or (BE82_RS03650 or BE82_RS01500 or WP_001295237.1) | -
CYTDK3: ITPcytidine 5-phosphotransferase | Cytidine + ITP(3-) -> CMP + H+ + IDP(3-) | cytosol | 2.7.4.14 | (WP_000125016.1 or BE82_RS17035) or (BE82_RS07830 or WP_000808392.1) | -
NDPK9: Nucleoside-Diphosphate Kinase (ATP:IDP) | ATP + IDP(3-) <-> ADP + ITP(3-) | cytosol | 2.7.4.6 | BE82_RS09295 or WP_000963837.1 | -